Exchange/demand reaction in Streptococcus pseudopneumoniae IS7493
Subsystem of AGORA 1.03 Streptococcus pseudopneumoniae IS7493, a genome-scale metabolic model of Streptococcus pseudopneumoniae IS7493. It holds 146 reactions and 118 genes.

1. Demand for ATP, Cytosolic (DM_atp_c_)
   ATP + H2O -> ADP + H+ + phosphate  (cytosol)
   Genes: g.23632.CDS.1409

2. DNA replication (dreplication)
   -> DNA replication  (cytosol)
   Genes: g.23632.CDS.1062 and g.23632.CDS.1871 and g.23632.CDS.116 and g.23632.CDS.1784 and g.23632.CDS.1281 and g.23632.CDS.1507 and g.23632.CDS.623 and unknown gene and g.23632.CDS.840 and g.23632.CDS.1172 and g.23632.CDS.771 and g.23632.CDS.1934 and g.23632.CDS.153 and (g.23632.CDS.1896 or g.23632.CDS.1451) and g.23632.CDS.98 and g.23632.CDS.484 and g.23632.CDS.1466 and g.23632.CDS.2194 and (g.23632.CDS.530 or g.23632.CDS.2) and g.23632.CDS.1198 and (g.23632.CDS.1412 or g.23632.CDS.1304 or g.23632.CDS.1938) and g.23632.CDS.1080 and g.23632.CDS.1098

3. Protein biosynthesis (pbiosynthesis)
   -> Protein biosynthesis  (cytosol)
   Genes: g.23632.CDS.1795 and g.23632.CDS.917 and g.23632.CDS.101 and g.23632.CDS.1181 and g.23632.CDS.2039 and g.23632.CDS.674 and g.23632.CDS.2138 and g.23632.CDS.556 and g.23632.CDS.43 and g.23632.CDS.657 and g.23632.CDS.854 and g.23632.CDS.441 and g.23632.CDS.721 and g.23632.CDS.117 and g.23632.CDS.759 and g.23632.CDS.583 and g.23632.CDS.959 and g.23632.CDS.209 and g.23632.CDS.550 and g.23632.CDS.843 and g.23632.CDS.921 and g.23632.CDS.1879 and g.23632.CDS.1176 and g.23632.CDS.1695 and g.23632.CDS.1012 and g.23632.CDS.2137 and g.23632.CDS.272 and g.23632.CDS.971 and g.23632.CDS.649 and g.23632.CDS.898 and g.23632.CDS.920 and g.23632.CDS.2045 and g.23632.CDS.2151 and g.23632.CDS.617 and g.23632.CDS.27 and g.23632.CDS.131 and g.23632.CDS.178 and g.23632.CDS.4 and g.23632.CDS.745 and g.23632.CDS.1851 and g.23632.CDS.193 and g.23632.CDS.1353 and g.23632.CDS.2127 and g.23632.CDS.1515 and g.23632.CDS.925 and g.23632.CDS.675 and g.23632.CDS.2206 and g.23632.CDS.277 and g.23632.CDS.762 and g.23632.CDS.2193 and (g.23632.CDS.1398 or g.23632.CDS.1953) and g.23632.CDS.202 and g.23632.CDS.2148 and g.23632.CDS.1303 and g.23632.CDS.212 and unknown gene and g.23632.CDS.1763 and g.23632.CDS.61 and g.23632.CDS.1798 and g.23632.CDS.620 and g.23632.CDS.704 and g.23632.CDS.2142 and g.23632.CDS.362 and g.23632.CDS.1816 and g.23632.CDS.641 and g.23632.CDS.1060 and g.23632.CDS.703 and g.23632.CDS.1222 and g.23632.CDS.438 and g.23632.CDS.2123 and g.23632.CDS.30 and g.23632.CDS.601 and g.23632.CDS.389 and g.23632.CDS.839 and g.23632.CDS.126 and g.23632.CDS.580 and g.23632.CDS.1624

4. RNA transcription (rtranscription)
   -> RNA transcription  (cytosol)
   Genes: g.23632.CDS.1180 and g.23632.CDS.579 and unknown gene and (g.23632.CDS.1626 or g.23632.CDS.444) and g.23632.CDS.1501 and g.23632.CDS.12 and (g.23632.CDS.1333 or g.23632.CDS.345) and g.23632.CDS.1615 and g.23632.CDS.1973 and g.23632.CDS.1055 and g.23632.CDS.1373 and g.23632.CDS.726 and g.23632.CDS.2098

Boundary reactions, cytosol, leaves the system: 5-Methylthio-D-ribose; L-homocysteine.

Boundary reactions, cytosol, both ways: 4,5-dihydroxy-2,3-pentanedione; Produced biomass; Peptidoglycan polymer (n-1 subunits).

Boundary reactions, extracellular space, both ways: meso-2,6-Diaminoheptanedioate; 2-Demethylmenaquinone 8; 2-Oxobutanoate; L-dopa; 4-hydroxybenzoate; 5-hydroxy-L-tryptophan; Tyr-194 of apo-glycogenin protein (primer for glycogen synthesis); acetate; acetaldehyde; N-acetyl-D-glucosamine; Adenine; L-alanine; L-alanyl-L-aspartate; L-alanyl-L-glutamine; L-alanyl-L-glutamate; L-alanylglycine; L-alanyl-L-histidine; L-alanyl-L-leucine; L-alanyl-L-threonine; L-arabinose; Arbutin; L-asparagine; L-aspartate(1-); Biotin; calcium(2+); Cadmium; cellobiose; L-cysteinylglycine; Chloride; carbon dioxide; Co2+; cytosine; Cu2+; L-cysteine; Cytidine; 2-deoxyadenosine; Deoxycytidine; Deoxyguanosine; dopaminium(1+); 2-deoxy-D-ribose; ethanol; Fe2+; Fe3+; Folate; Formate; D-Fructose; D-Galactose; galactitol; D-Glucosamine; glycolaldehyde; D-glucose; L-glutamine; L-glutamate(1-); Glycine; Glycyl-L-asparagine; Glycyl-L-aspartate; glycine betaine; Glycerol; Gly-Cys; Glycyl-L-glutamine; Glycyl-L-glutamate; glycogen, structure 2 (glycogenin-1,6-{7[1,4-Glc], 4[1,4-Glc]}); glycogen, structure 4 (glycogenin-1,6-{2[1,4-Glc], [1,4-Glc]}); glycogen, structure 5 (glycogenin-2[1,4-Glc]); Glycylleucine; Glycyl-L-methionine; Glycylphenylalanine; Glycylproline; Glycyl-L-tyrosine; Guanine; proton; Water; Hg2+; L-histidine; histamium; L-isoleucine; potassium; (S)-lactate; Lactose; L-leucine; L-lysinium(1+); Maltose; Maltohexaose; maltotriose; D-Mannose; D-Methionine; L-methionine; L-methionyl-L-alanine; L-methionine-R-sulfoxide; L-Methionine Sulfoxide; magnesium; Mn2+; D-Mannitol; Menaquinone 8; Sodium; Nicotinate; Ammonium; NMN; Nitrite; Nitrate; O2; Ornithine; Lead; L-phenylalanine; Protoheme; hydrogenphosphate; (R)-Pantothenate; propionate; L-proline; Putrescine; Pyridoxamine; Pyridoxal; Pyridoxine; Ubiquinone-8; D-ribose; Riboflavin; Salicin; D-glucitol; L-serine; Siroheme; sulfate; Spermidine; serotonin(1+); Succinate; Sucrose; Thiamin; L-threonine; Thymidine; Trehalose; tryptaminium; tyraminium; L-tyrosine; uracil; Uridine; L-valine; Xanthine; Zinc.